One subsystem of iSbBS512_1146 (pascalaldo/bigg_models_data), a genome-scale metabolic model of an organism or community that the file does not name: 9 reactions and 12 genes.
The model file names no subsystems; reactions are grouped by the subsystem or pathway that their identifiers have in BiGG, VMH, KEGG or MetaCyc, so a group may be only a fragment of its pathway.

1. alanine racemase, EC 5.1.1.1
   L-Alanine ⇌ D-Alanine  (cytosol)
   Genes: dadX or SbBS512_E4542

2. D-Amino acid dehydrogenase, EC 1.4.99.1
   D-Alanine + FAD + H2O → FADH2 + Ammonium + Pyruvate  (cytosol)
   Genes: SbBS512_E1347

3. L-alanine transaminase, EC 2.6.1.2
   2-Oxoglutarate + L-Alanine ⇌ L-Glutamate + Pyruvate  (cytosol)
   Genes: SbBS512_E2666 or SbBS512_E2748

4. aspartate transaminase, EC 2.6.1.1
   2-Oxoglutarate + L-Aspartate ⇌ L-Glutamate + Oxaloacetate  (cytosol)
   Genes: SbBS512_E2390

5. L-asparaginase, EC 3.5.1.1, 3.5.1.38, 3.5.5.4
   L-Asparagine + H2O → L-Aspartate + Ammonium  (periplasm)
   Genes: SbBS512_E3389

6. L-asparaginase, EC 3.5.1.1, 3.5.1.38, 3.5.5.4
   L-Asparagine + H2O → L-Aspartate + Ammonium  (cytosol)
   Genes: SbBS512_E2022 or SbBS512_E2520

7. asparagine synthase (glutamine-hydrolysing), EC 6.3.5.4
   L-Aspartate + ATP + L-Glutamine + H2O → AMP + L-Asparagine + L-Glutamate + H+ + Diphosphate  (cytosol)
   Genes: SbBS512_E0577

8. asparagine synthetase, EC 6.3.1.1, 6.3.5.4
   L-Aspartate + ATP + Ammonium → AMP + L-Asparagine + H+ + Diphosphate  (cytosol)
   Genes: SbBS512_E4177

9. L-aspartase, EC 4.3.1.1
   L-Aspartate → Fumarate + Ammonium  (cytosol)
   Genes: SbBS512_E4668

Genes: dadX, SbBS512_E4542, SbBS512_E2666, SbBS512_E2748, SbBS512_E2022, SbBS512_E2520, SbBS512_E3389, SbBS512_E0577, SbBS512_E4177, SbBS512_E4668, SbBS512_E2390, SbBS512_E1347

Subsystem: Alanine and Aspartate Metabolism